Path2Models BMID000000141211: D-Alanine metabolism
Organism: Staphylococcus lugdunensis (strain HKU09-01)
4 reactions and 11 genes.
The model assigns no subsystems; reactions are grouped by the KEGG pathway of their KEGG reaction, so a group may be only a fragment of its pathway. Arrows are two-way because the pipeline did not curate directions.

reaction | equation | compartment | EC | gene rule | PMID
D-alanine:D-alanine ligase (ADP-forming) | H(+) + D-alanyl-D-alanine + ADP + phosphate <-> 2 D-alanine zwitterion + ATP | intracellular | 6.3.2.4 | SLGD_00939 or MetaCyc_GHG4_938_MONOMER | -
D-Alanine:2-oxoglutarate aminotransferase | pyruvate + D-glutamate <-> D-alanine zwitterion + 2-oxoglutarate | intracellular | 2.6.1.21 | SLGD_01180 or MetaCyc_GHG4_1177_MONOMER | -
alanine racemase | D-alanine zwitterion <-> L-alanine zwitterion | intracellular | 5.1.1.1 | SLGD_00946 or SLGD_01492 or MetaCyc_GHG4_945_MONOMER | -
D-Alanine:poly(ribitol phosphate) ligase (AMP-forming) | H(+) + diphosphate(3-) + AMP + O-D-alanyl-poly(ribitol phosphate) <-> D-alanine zwitterion + poly(ribitol phosphate) + ATP | intracellular | 6.1.1.13 | SLGD_01939 or SLGD_01941 or MetaCyc_GHG4_1936_MONOMER or MetaCyc_GHG4_1938_MONOMER | -